De Novo Triacylglycerol Biosynthesis TG(18:4(6Z,9Z,12Z,15Z)/18:3(9Z,12Z,15Z)/22:5(7Z,10Z,13Z,16Z,19Z)) (SMP0158029, PW159698)

Organism: Bos taurus
Category: Metabolite Pathway / Metabolic
Propagated by homology from SMP0025876

Description
A triglyceride (TG, triacylglycerol, TAG, or triacylglyceride) is an ester derived from glycerol and three fatty acids. Triglycerides are the main constituents of body fat in humans and other animals, as well as vegetable fat. They are also present in the blood to enable the bidirectional transference of adipose fat and blood glucose from the liver, and are a major component of human skin oils. (Wikipedia) De novo biosynthesis of triglycerides is also known as the phosphatidic acid pathway, and it is mainly associated with the liver and adipose tissue. All membrane-localized enzymes are coloured dark green in the image. First, dihydroxyacetone phosphate (or glycerone phosphate) from glycolysis is used by the cytosolic enzyme glycerol-3-phosphate dehydrogenase [NAD(+)] to synthesize sn-glycerol 3-phosphate. Second, the mitochondrial outer membrane enzyme glycerol-3-phosphate acyltransferase esterifies an acyl-group to the sn-1 position of sn-glycerol 3-phosphate to form 1-acyl-sn-glycerol 3-phosphate (lysophosphatidic acid or LPA). The next three steps are localized to the endoplasmic reticulum membrane. The enzyme 1-acyl-sn-glycerol-3-phosphate acyltransferase converts LPA into phosphatidic acid (1,2-diacyl-sn-glycerol 3-phosphate) by esterifying an acyl-group to the sn-2 position of the glycerol backbone. Next, magnesium-dependent phosphatidate phosphatase catalyzes the conversion of phosphatidic acid into diacylglycerol. Last, the enzyme diacylglycerol O-acyltransferase synthesizes triacylglycerol from diacylglycerol and a fatty acyl-CoA.

Proteins
Glycerol-3-phosphate dehydrogenase [NAD(+)], cytoplasmic (GPD1, Q5EA88)

Metabolites
Clupanodonoyl-CoA; Coenzyme A; DG(18:4(6Z,9Z,12Z,15Z)/18:3(9Z,12Z,15Z)/0:0); Dihydroxyacetone phosphate; Glycerol 3-phosphate; Hydrogen Ion; LysoPA(18:4(6Z,9Z,12Z,15Z)/0:0); NAD; NADH; PA(18:4(6Z,9Z,12Z,15Z)/18:3(9Z,12Z,15Z)); Phosphate; Stearidonoyl-CoA; TG(18:4(6Z,9Z,12Z,15Z)/18:3(9Z,12Z,15Z)/22:5(7Z,10Z,13Z,16Z,19Z)); Water; α-Linolenoyl-CoA

Reactions among these elements
1. Dihydroxyacetone phosphate + NADH => Glycerol 3-phosphate + NAD; catalyst: Glycerol-3-phosphate dehydrogenase [NAD(+)], cytoplasmic (GPD1)
2. Stearidonoyl-CoA + Glycerol 3-phosphate => Coenzyme A + LysoPA(18:4(6Z,9Z,12Z,15Z)/0:0); catalyst: Glycerol-3-phosphate acyltransferase (GNPAT)
3. LysoPA(18:4(6Z,9Z,12Z,15Z)/0:0) + α-Linolenoyl-CoA => Coenzyme A + PA(18:4(6Z,9Z,12Z,15Z)/18:3(9Z,12Z,15Z)); catalyst: 1-Acyl-sn-glycerol-3-phosphate acyltransferase
4. PA(18:4(6Z,9Z,12Z,15Z)/18:3(9Z,12Z,15Z)) + Water => DG(18:4(6Z,9Z,12Z,15Z)/18:3(9Z,12Z,15Z)/0:0) + Phosphate; catalyst: Phosphatidate phosphatase
5. DG(18:4(6Z,9Z,12Z,15Z)/18:3(9Z,12Z,15Z)/0:0) + Clupanodonoyl-CoA => TG(18:4(6Z,9Z,12Z,15Z)/18:3(9Z,12Z,15Z)/22:5(7Z,10Z,13Z,16Z,19Z)) + Coenzyme A; catalyst: Diacylglycerol O-acyltransferase

References
PMID 16305752, PMID 16276094, PMID 11860120, PMID 19393038, PMID 11827942, PMID 12077321